One subsystem of output_pathwaytools_IAI1 (PaulineGHG/aucomana), a genome-scale metabolic model of an organism or community that the file does not name: 3 reactions and 1 gene.

- D-serine => 2-aminoprop-2-enoate + H2O in the cytosol. D-serine ammonia-lyase, encoded by ECIAI1_2431.
- 2-aminoprop-2-enoate => 2-iminopropanoate in the cytosol. RXN-15124, no gene assigned.
- 2-iminopropanoate + H2O => pyruvate + ammonium in the cytosol. RXN-15127, no gene assigned.

Subsystem: D-serine degradation